A KEGG organism pathway
Organism: Streptococcus salivarius JIM8777 (Prokaryotes > Bacteria > Bacilli > Streptococcus)
The steps and any description are KEGG's general ones. This genome's genes are matched to them by orthology.
Only part of this genome's gene assignments is listed here.

## Genes
  mraY (SALIVA_1757): phospho-N-acetylmuramoyl-pentapeptide-transferase (UDP-MurNAc-pentapeptide phosphotransferase) [K01000; EC 2.7.8.13]
  alr (SALIVA_1796): alanine racemase [K01775; EC 5.1.1.1]
  ddl (SALIVA_1639): D-alanine--D-alanine ligase (D-alanylalanine synthetase) (D-Ala-D-Ala ligase) [K01921; EC 6.3.2.4]
  murF (SALIVA_1630): uDP-N-acetylmuramoyl-tripeptide--D-alanyl-D-alanine ligase [K01929; EC 6.3.2.10]
  murG (SALIVA_0786): UDP-N-acetylglucosamine--N-acetylmuramyl-(pentapeptide) pyrophosphoryl-undecaprenol N-acetylglucosamine transferase (Undecaprenyl-PP-MurNAc-pentapeptide-UDPGlcNAc GlcNAc transferase) [K02563; EC 2.4.1.227]
  SALIVA_0129: putative D,D-carboxypeptidase (D-alanyl-D-alanine carboxypeptidase) [K07260; EC 3.4.17.14]
  SALIVA_0442: hypothetical protein [K07260; EC 3.4.17.14]
  SALIVA_0443: putative D,D-carboxypeptidase [K07260; EC 3.4.17.14]
  SALIVA_0518: hypothetical protein [K07260; EC 3.4.17.14]

Name of this pathway: Vancomycin resistance - Streptococcus salivarius JIM8777
KEGG pathway stj01502
Class: Human Diseases > Drug resistance: antimicrobial
